AGORA 1.03 Lactobacillus coleohominis 101-4-CHN: Squalene and cholesterol synthesis
Organism: Lactobacillus coleohominis 101-4-CHN
6 reactions and 8 genes.

1. Hydroxymethylglutaryl CoA reductase (ir) (HMGCOARxi)
   2 H+ + Hydroxymethylglutaryl-CoA + 2 NADH => CoA + (R)-mevalonate + 2 NAD+  (cytosol)
   Genes: g.2455.peg.881

2. Mevalonate Kinase (ATP) Cytosol (MEVK1c)
   ATP + (R)-mevalonate => (R)-5-phosphonatomevalonate(3-) + ADP + H+  (cytosol)
   Genes: g.2455.peg.1149 or (g.2455.peg.884 or g.2455.peg.762)

3. Phosphomevalonate Kinase, Cytosol (PMEVKc)
   (R)-5-phosphonatomevalonate(3-) + ATP => (R)-5-Diphosphomevalonate + ADP  (cytosol)
   Genes: g.2455.peg.1218

4. Diphosphomevalonate Decarboxylase, Cytosol (DPMVDc)
   (R)-5-Diphosphomevalonate + ATP => ADP + CO2 + Isopentenyl diphosphate + phosphate  (cytosol)
   Genes: g.2455.peg.1626

5. Isopentenyl-Diphosphate D-Isomerase (IPDDI), EC 5.3.3.2
   Isopentenyl diphosphate <=> Dimethylallyl diphosphate  (cytosol)
   Genes: g.2455.peg.1227

6. Hydroxymethylglutaryl CoA synthase (HMGCOAS), EC 2.3.3.10
   CoA + H+ + Hydroxymethylglutaryl-CoA <=> Acetoacetyl-CoA + Acetyl-CoA + H2O  (cytosol)
   Genes: g.2455.peg.1455

Genes: g.2455.peg.1626, g.2455.peg.881, g.2455.peg.1455, g.2455.peg.1227, g.2455.peg.1149, g.2455.peg.884, g.2455.peg.762, g.2455.peg.1218